One subsystem of AGORA2 Escherichia coli FDA506, a genome-scale metabolic model of Escherichia coli FDA506, version 2.01: 3 reactions and 2 genes.

- CoA + 3-Oxoadipyl-CoA => Acetyl-CoA + Succinyl-CoA in the cytosol. 3-oxoadipyl-CoA thiolase (EC 2.3.1.174), no gene assigned.
- cis-1,2-dihydroxycyclohexa-3,5-diene-1-carboxylate + NAD+ => Catechol + CO2 + H+ + NADH in the cytosol. 1,2-dihydrodihydroxybenzoate dehydrogenase (EC 1.3.1.25), encoded by WP_000347633.1.
- Benzoylformate + H+ <=> Benzaldehyde + CO2 in the cytosol. benzoylformate carboxy-lyase, encoded by BE93_RS11425.

Subsystem: Benzoate degradation